Amino acid metabolism: Valine, Leucine and Isoleucine biosynthesis in an organism or community that the file does not name
Subsystem of gaz_fluxes_update (AzizBenA/iABA974_SoF1_GEM), a genome-scale metabolic model of an organism or community that the file does not name. It holds 3 reactions and 4 genes.
The model file names no subsystems; reactions are grouped by the subsystem or pathway that their identifiers have in BiGG, VMH, KEGG or MetaCyc, so a group may be only a fragment of its pathway.

1. Acetolactate synthase (step 2)
   2-(alpha-Hydroxyethyl)thiamine diphosphate + Pyruvate -> (S)-2-Acetolactate + Thiamine diphosphate  (cytosol)
   Genes: AAFOLC_02020 or AAFOLC_08330 or AAFOLC_17610

2. Ketol-acid reductoisomerase
   (S)-2-Aceto-2-hydroxybutanoate -> (R)-3-Hydroxy-3-methyl-2-oxopentanoate  (cytosol)
   Genes: AAFOLC_08340

3. Ketol-acid reductoisomerase, (R)-2,3-Dihydroxy-3-methylpentanoate forming
   (R)-3-Hydroxy-3-methyl-2-oxopentanoate + H+ + NADPH -> (R)-2,3-Dihydroxy-3-methylpentanoate + NADP+  (cytosol)
   Genes: AAFOLC_08340